One subsystem of Achromobacter xylosoxidans GCA_028745525.1 (cristalzucsd/Achromobacter_xylosoxidans), a genome-scale metabolic model of Achromobacter xylosoxidans: 126 reactions and 59 genes.
The model file names no subsystems; reactions are grouped by the subsystem or pathway that their identifiers have in BiGG, VMH, KEGG or MetaCyc, so a group may be only a fragment of its pathway.

reaction | equation | compartment | EC | gene rule | PMID
Nucleoside diphosphatase  GDP | GDP + H2O -> H+ + Phosphate + GMP | cytoplasm | 3.6.1.6, 3.6.1.5, 3.6.1.42 | - | -
5'-nucleotidase (GMP) | GMP + H2O -> Phosphate + Guanosine | cytoplasm | 3.1.3.5 | G_MDD7991323__46__1 [MDD7991323.1] or G_MDD7989631__46__1 [MDD7989631.1] | -
Guanosine kinase | ATP + Guanosine -> H+ + ADP + GMP | cytoplasm | 2.7.1.73 | - | -
Guanylate kinase (GMP:ATP) | ATP + GMP <-> ADP + GDP | cytoplasm | 2.7.4.8 | G_MDD7987876__46__1 [MDD7987876.1] | -
Nucleoside diphosphatase  UDP | H2O + UDP -> H+ + UMP + Phosphate | cytoplasm | 3.6.1.6, 3.6.1.5, 3.1.3.2, 3.6.1.9 | G_MDD7991725__46__1 [MDD7991725.1] or G_MDD7990463__46__1 [MDD7990463.1] | -
5'-nucleotidase (UMP) | UMP + H2O -> Phosphate + Uridine | cytoplasm | 3.1.3.5 | G_MDD7991323__46__1 [MDD7991323.1] or G_MDD7989631__46__1 [MDD7989631.1] | -
Pyrimidine-nucleoside phosphorylase (uracil) | Phosphate + Uridine <-> Alpha-D-Ribose 1-phosphate + Uracil | cytoplasm | 2.4.2.3, 2.4.2.2 | - | -
Purine-nucleoside phosphorylase (Adenosine) | Phosphate + Adenosine <-> Alpha-D-Ribose 1-phosphate + Adenine | cytoplasm | 2.4.2.1 | - | -
Purine-nucleoside phosphorylase (Deoxyadenosine) | Phosphate + Deoxyadenosine <-> 2-Deoxy-D-ribose 1-phosphate + Adenine | cytoplasm | 2.4.2.1 | - | -
Deoxyuridine phosphorylase | Deoxyuridine + Phosphate <-> 2-Deoxy-D-ribose 1-phosphate + Uracil | cytoplasm | 2.4.2.3, 2.4.2.1, 2.4.2.4, 2.4.2.2 | - | -
Thymidine phosphorylase | Phosphate + Thymidine <-> 2-Deoxy-D-ribose 1-phosphate + Thymine | cytoplasm | 2.4.2.4, 2.4.2.2 | - | -
Uracil phosphoribosyltransferase | Uracil + 5-Phospho-alpha-D-ribose 1-diphosphate -> UMP + Diphosphate | cytoplasm | 2.4.2.9 | G_MDD7990966__46__1 [MDD7990966.1] | -
UMP kinase | UMP + ATP <-> ADP + UDP | cytoplasm | 2.7.4.4, 2.7.4.22, 2.7.4.14 | G_MDD7990470__46__1 [MDD7990470.1] | -
Dihydrouracil dehydrogenase (NAD) | NAD+ + 5,6-dihydrouracil <-> H+ + Uracil + NADH | cytoplasm | 1.3.1.1 | G_MDD7989411__46__1 [MDD7989411.1] | -
Pyrimidine oxygenase | H+ + O2 + Uracil + NADH -> Ureidoacrylate peracid + NAD+ | cytoplasm | - | G_MDD7989069__46__1 [MDD7989069.1] | -
Adenine phosphoribosyltransferase | 5-Phospho-alpha-D-ribose 1-diphosphate + Adenine -> Diphosphate + AMP | cytoplasm | 2.4.2.8, 2.4.2.7 | G_MDD7991618__46__1 [MDD7991618.1] | -
Adenine deaminase | H+ + H2O + Adenine -> Ammonium + Hypoxanthine | cytoplasm | 3.5.4.2 | - | -
Hypoxanthine phosphoribosyltransferase (Hypoxanthine) | 5-Phospho-alpha-D-ribose 1-diphosphate + Hypoxanthine -> IMP + Diphosphate | cytoplasm | 2.4.2.8 | - | -
5'-nucleotidase (IMP) | IMP + H2O -> Phosphate + Inosine | cytoplasm | 3.1.3.5, 3.1.3.99 | G_MDD7991323__46__1 [MDD7991323.1] or G_MDD7989631__46__1 [MDD7989631.1] | -
Purine-nucleoside phosphorylase (Inosine) | Phosphate + Inosine <-> Alpha-D-Ribose 1-phosphate + Hypoxanthine | cytoplasm | 2.4.2.15, 2.4.2.1 | - | -
Hypoxanthine dehydrogenase | NAD+ + H2O + Hypoxanthine -> H+ + Xanthine + NADH | cytoplasm | 1.17.1.4 | G_MDD7993244__46__1 [MDD7993244.1] | -
Xanthine phosphoribosyltransferase | Xanthine + 5-Phospho-alpha-D-ribose 1-diphosphate -> Diphosphate + Xanthosine 5'-phosphate | cytoplasm | 2.4.2.8, 2.4.2.22 | G_MDD7988115__46__1 [MDD7988115.1] | -
5'-nucleotidase (XMP) | Xanthosine 5'-phosphate + H2O -> Xanthosine + Phosphate | cytoplasm | 3.1.3.5 | G_MDD7991323__46__1 [MDD7991323.1] or G_MDD7989631__46__1 [MDD7989631.1] | -
Xanthine dehydrogenase | Xanthine + NAD+ + H2O -> H+ + NADH + Urate | cytoplasm | 1.17.1.4 | G_MDD7993244__46__1 [MDD7993244.1] | -
Insosine kinase | ATP + Inosine -> H+ + IMP + ADP | cytoplasm | 2.7.1.73 | - | -
Uridine kinase  ATPUridine | ATP + Uridine -> H+ + UMP + ADP | cytoplasm | 2.7.1.48, 2.7.1.213 | - | -
Nucleoside triphosphate tripolyhydrolase | H2O + GTP -> Inorganic triphosphate + Guanosine | cytoplasm | - | G_MDD7987625__46__1 [MDD7987625.1] | -
Ribonucleoside-diphosphate reductase (ADP) | ADP + Reduced thioredoxin -> DADP + Oxidized thioredoxin + H2O | cytoplasm | 1.17.4.1 | G_MDD7991844__46__1 [MDD7991844.1] and G_MDD7991845__46__1 [MDD7991845.1] | -
Nucleoside-diphosphate kinase (ATP:dADP) | DADP + ATP <-> ADP + DATP | cytoplasm | 2.7.4.6 | G_MDD7992694__46__1 [MDD7992694.1] | -
DATP amine hydrolysis (spontaneous) | H+ + DATP + H2O -> Ammonium + DITP(4-) | cytoplasm | - | none (spontaneous) | -
Nucleoside triphosphate pyrophosphorylase (ditp) | DITP(4-) + H2O -> H+ + DIMP C10H12N4O7P + Diphosphate | cytoplasm | 3.6.1.66, 3.6.1.- | G_MDD7987890__46__1 [MDD7987890.1] | -
5'-nucleotidase (dIMP) | DIMP C10H12N4O7P + H2O -> Phosphate + Deoxyinosine | cytoplasm | - | G_MDD7989631__46__1 [MDD7989631.1] | -
Nucleoside triphosphate pyrophosphorylase (datp) | DATP + H2O -> H+ + Diphosphate + DAMP | cytoplasm | 3.6.1.19, 3.6.1.9 | G_MDD7990463__46__1 [MDD7990463.1] | -
5'-nucleotidase (dAMP) | H2O + DAMP -> Phosphate + Deoxyadenosine | cytoplasm | 3.1.3.5, 3.1.3.89 | G_MDD7989631__46__1 [MDD7989631.1] | -
Deoxyadenosine deaminase | H+ + Deoxyadenosine + H2O -> Ammonium + Deoxyinosine | cytoplasm | 3.5.4.4 | G_MDD7988342__46__1 [MDD7988342.1] | -
Deoxyadenylate kinase | ATP + DAMP <-> DADP + ADP | cytoplasm | 2.7.4.11, 2.7.4.13, 2.7.4.3 | G_MDD7993336__46__1 [MDD7993336.1] | -
Ribonucleoside-diphosphate reductase (UDP) | Reduced thioredoxin + UDP -> DUDP + Oxidized thioredoxin + H2O | cytoplasm | 1.17.4.1 | G_MDD7991844__46__1 [MDD7991844.1] and G_MDD7991845__46__1 [MDD7991845.1] | -
Nucleoside-diphosphate kinase (ATP:dUDP) | DUDP + ATP <-> DUTP + ADP | cytoplasm | 2.7.4.6 | G_MDD7992694__46__1 [MDD7992694.1] | -
DUTP diphosphatase | DUTP + H2O -> H+ + Diphosphate + DUMP | cytoplasm | 3.6.1.-, 3.6.1.23, 3.6.1.9 | G_MDD7987805__46__1 [MDD7987805.1] or G_MDD7990463__46__1 [MDD7990463.1] | -
Thymidylate synthase | 5,10-Methylenetetrahydrofolate + DUMP -> DTMP + 7,8-Dihydrofolate | cytoplasm | 2.1.1.45 | G_MDD7988103__46__1 [MDD7988103.1] | -
5'-nucleotidase (dTMP) | DTMP + H2O -> Phosphate + Thymidine | cytoplasm | 3.1.3.35, 3.1.3.89, 3.1.3.5 | G_MDD7989631__46__1 [MDD7989631.1] | -
Thymidine kinase (ATP:thymidine) | Thymidine + ATP -> H+ + ADP + DTMP | cytoplasm | 2.7.1.145, 2.7.1.21 | G_MDD7992337__46__1 [MDD7992337.1] or G_MDD7988047__46__1 [MDD7988047.1] | -
DTMP kinase | ATP + DTMP <-> ADP + DTDP | cytoplasm | 2.7.4.13, 2.7.4.12, 2.7.4.9 | G_MDD7990916__46__1 [MDD7990916.1] | -
Nucleoside-diphosphate kinase (ATP:dTDP) | ATP + DTDP <-> ADP + DTTP | cytoplasm | 2.7.4.6 | G_MDD7992694__46__1 [MDD7992694.1] | -
Nucleoside triphosphate pyrophosphorylase (dttp) | DTTP + H2O -> H+ + DTMP + Diphosphate | cytoplasm | 3.6.1.19, 3.6.1.9 | G_MDD7990463__46__1 [MDD7990463.1] | -
RE2954 | Phosphoenolpyruvate + H+ + DTDP -> DTTP + Pyruvate | cytoplasm | - | G_MDD7990843__46__1 [MDD7990843.1] | -
5'-nucleotidase (dUMP) | H2O + DUMP -> Deoxyuridine + Phosphate | cytoplasm | 3.1.3.5, 3.1.3.89 | G_MDD7991323__46__1 [MDD7991323.1] or G_MDD7989631__46__1 [MDD7989631.1] | -
Deoxyuridine kinase (ATP:Deoxyuridine) | Deoxyuridine + ATP -> H+ + ADP + DUMP | cytoplasm | 2.7.1.145, 2.7.1.21 | G_MDD7992386__46__1 [MDD7992386.1] | -
5'-nucleotidase (CMP) | H2O + CMP -> Cytidine + Phosphate | cytoplasm | 3.1.3.5, 3.1.3.91 | G_MDD7989631__46__1 [MDD7989631.1] | -
Cytidine kinase (GTP) | Cytidine + GTP -> H+ + GDP + CMP | cytoplasm | 2.7.1.48, 2.7.1.213 | G_MDD7988962__46__1 [MDD7988962.1] | -
ATP:cytidine 5'-phosphotransferase | Cytidine + ATP -> H+ + ADP + CMP | cytoplasm | 2.7.1.48, 2.7.1.213 | - | -
5'-nucleotidase (AMP) | H2O + AMP -> Phosphate + Adenosine | cytoplasm | 3.1.3.5 | G_MDD7991323__46__1 [MDD7991323.1] or G_MDD7989631__46__1 [MDD7989631.1] | -
Adenosine kinase | ATP + Adenosine -> H+ + ADP + AMP | cytoplasm | 2.7.1.74, 2.7.1.20 | G_MDD7993336__46__1 [MDD7993336.1] | -
Adenosine deaminase | H+ + Adenosine + H2O -> Ammonium + Inosine | cytoplasm | 3.5.4.4 | G_MDD7988342__46__1 [MDD7988342.1] | -
Adenylate kinase | ATP + AMP <-> 2 ADP | cytoplasm | 2.7.4.3 | G_MDD7993336__46__1 [MDD7993336.1] | -
Nucleoside-diphosphate kinase (ATP:UDP) | ATP + UDP <-> ADP + UTP | cytoplasm | 2.7.4.6 | G_MDD7992694__46__1 [MDD7992694.1] | -
Ribonucleoside-triphosphate reductase (UTP) (flavodoxin) | 2 Flavodoxin reduced + 2 H+ + UTP -> DUTP + H2O + 2 Flavodoxin semi oxidized | cytoplasm | - | G_MDD7989409__46__1 [MDD7989409.1] | -
Nucleoside triphosphate pyrophosphorylase (utp) | UTP + H2O -> H+ + UMP + Diphosphate | cytoplasm | 3.6.1.8, 3.6.1.9 | G_MDD7990463__46__1 [MDD7990463.1] | -
Nucleoside-diphosphate kinase (ATP:GDP) | ATP + GDP <-> ADP + GTP | cytoplasm | 2.7.4.6 | G_MDD7992694__46__1 [MDD7992694.1] | -
ADPribose diphosphatase | ADPribose + H2O -> Alpha-D-Ribose 5-phosphate + 2 H+ + AMP | cytoplasm | 3.6.1.13 | G_MDD7989770__46__1 [MDD7989770.1] or G_MDD7988290__46__1 [MDD7988290.1] | -
AMP nucleosidase | H2O + AMP -> Alpha-D-Ribose 5-phosphate + Adenine | cytoplasm | 3.2.2.4 | G_MDD7987883__46__1 [MDD7987883.1] | -
Cytosine deaminase | H+ + H2O + Cytosine -> Ammonium + Uracil | cytoplasm | 3.5.4.1 | G_MDD7988599__46__1 [MDD7988599.1] or G_MDD7988599__46__1 [MDD7988599.1] or G_MDD7991036__46__1 [MDD7991036.1] | -
Ap5A hydrolase | H2O + P1,P5-Bis(5'-adenosyl) pentaphosphate -> 2 H+ + ADP + ATP | cytoplasm | 3.6.1.61 | G_MDD7992567__46__1 [MDD7992567.1] | -
Adenylate cyclase | ATP -> Diphosphate + CAMP | cytoplasm | 4.6.1.1 | G_MDD7988046__46__1 [MDD7988046.1] or G_MDD7988046__46__1 [MDD7988046.1] or G_MDD7988719__46__1 [MDD7988719.1] | -
3',5'-cyclic-nucleotide phosphodiesterase | H2O + CAMP -> H+ + AMP | cytoplasm | 3.1.4.53, 3.1.4.17 | G_MDD7989210__46__1 [MDD7989210.1] or G_MDD7989934__46__1 [MDD7989934.1] | -
Nucleoside-triphosphatase (GTP) | H2O + GTP -> H+ + Phosphate + GDP | cytoplasm | 3.6.1.5, 3.6.5.5, 3.6.1.15, 3.6.5.3, 3.6.5.1, 3.6.5.2, 3.6.5.6, 3.6.5.4 | G_MDD7990767__46__1 [MDD7990767.1] or G_MDD7991490__46__1 [MDD7991490.1] or G_MDD7988879__46__1 [MDD7988879.1] or G_MDD7992783__46__1 [MDD7992783.1] | -
Adentylate kinase (GTP) | GTP + AMP <-> ADP + GDP | cytoplasm | 2.7.4.10, 2.7.4.4 | G_MDD7993336__46__1 [MDD7993336.1] | -
Gp4G hydrolase | P1,P4-Bis(5'-guanosyl) tetraphosphate + H2O -> 2 H+ + 2 GDP | cytoplasm | - | G_MDD7992567__46__1 [MDD7992567.1] | -
Cytidylate kinase (CMP) | ATP + CMP <-> ADP + CDP | cytoplasm | 2.7.4.25, 2.7.4.14 | G_MDD7988239__46__1 [MDD7988239.1] | -
CDP phosphohydrolase | H2O + CDP -> H+ + Phosphate + CMP | cytoplasm | 3.6.1.6, 3.6.1.5 | - | -
Ribonucleoside-diphosphate reductase (CDP) | Reduced thioredoxin + CDP -> Oxidized thioredoxin + H2O + DCDP | cytoplasm | 1.17.4.1 | G_MDD7991844__46__1 [MDD7991844.1] and G_MDD7991845__46__1 [MDD7991845.1] | -
Nucleoside-diphosphate kinase (ATP:dCDP) | ATP + DCDP <-> ADP + DCTP | cytoplasm | 2.7.4.6 | G_MDD7992694__46__1 [MDD7992694.1] | -
DCTP deaminase | H+ + DCTP + H2O -> DUTP + Ammonium | cytoplasm | 3.5.4.13 | G_MDD7990580__46__1 [MDD7990580.1] | -
Nucleoside triphosphate pyrophosphorylase (dctp) | DCTP + H2O -> H+ + Diphosphate + DCMP | cytoplasm | 3.6.1.9, 3.6.1.12, 3.6.1.65 | G_MDD7990463__46__1 [MDD7990463.1] | -
Cytidylate kinase (dCMP) | ATP + DCMP <-> ADP + DCDP | cytoplasm | 2.7.4.13, 2.7.4.14, 2.7.4.25 | G_MDD7988239__46__1 [MDD7988239.1] | -
5'-nucleotidase (dCMP) | DCMP + H2O -> Phosphate + Deoxycytidine | cytoplasm | 3.1.3.5, 3.1.3.89 | G_MDD7991323__46__1 [MDD7991323.1] or G_MDD7989631__46__1 [MDD7989631.1] | -
Nucleoside-diphosphate kinase (ATP:CDP) | ATP + CDP <-> CTP + ADP | cytoplasm | 2.7.4.6 | G_MDD7992694__46__1 [MDD7992694.1] | -
Nucleoside-triphosphatase (CTP) | CTP + H2O -> H+ + Phosphate + CDP | cytoplasm | 3.6.1.5, 3.6.1.15 | G_MDD7990767__46__1 [MDD7990767.1] | -
Ribonucleoside-diphosphate reductase (CDP) (glutaredoxin) | Glutaredoxin (reduced) + CDP -> H2O + DCDP + Glutaredoxin (oxidized) | cytoplasm | - | G_MDD7991844__46__1 [MDD7991844.1] | -
Pyruvate kinase(4) | Phosphoenolpyruvate + H+ + CDP -> CTP + Pyruvate | cytoplasm | 2.7.1.40 | G_MDD7990843__46__1 [MDD7990843.1] | -
Ribonucleoside-triphosphate reductase (CTP) (flavodoxin) | 2 Flavodoxin reduced + 2 H+ + CTP -> DCTP + H2O + 2 Flavodoxin semi oxidized | cytoplasm | - | G_MDD7989409__46__1 [MDD7989409.1] | -
Nucleoside triphosphate pyrophosphorylase (ctp) | CTP + H2O -> H+ + Diphosphate + CMP | cytoplasm | 3.6.1.8, 3.6.1.9, 3.6.1.65 | G_MDD7990463__46__1 [MDD7990463.1] | -
5'-nucleotidase (dGMP) | H2O + DGMP -> Deoxyguanosine + Phosphate | periplasm | 3.1.3.5, 3.1.3.89 | G_MDD7991323__46__1 [MDD7991323.1] or G_MDD7989631__46__1 [MDD7989631.1] | -
Ribonucleoside-diphosphate reductase (UDP) (glutaredoxin) | Glutaredoxin (reduced) + UDP -> DUDP + H2O + Glutaredoxin (oxidized) | cytoplasm | - | G_MDD7991844__46__1 [MDD7991844.1] | -
Ribonucleoside-diphosphate reductase (ADP) (glutaredoxin) | ADP + Glutaredoxin (reduced) -> DADP + H2O + Glutaredoxin (oxidized) | cytoplasm | - | (G_MDD7991845__46__1 [MDD7991845.1] and G_MDD7991844__46__1 [MDD7991844.1]) or (G_MDD7992969__46__1 [MDD7992969.1] and G_MDD7993107__46__1 [MDD7993107.1]) | -
Ribonucleoside-diphosphate reductase (GDP) (glutaredoxin) | Glutaredoxin (reduced) + GDP -> DGDP + H2O + Glutaredoxin (oxidized) | cytoplasm | - | (G_MDD7991845__46__1 [MDD7991845.1] and G_MDD7991844__46__1 [MDD7991844.1]) or (G_MDD7992969__46__1 [MDD7992969.1] and G_MDD7993107__46__1 [MDD7993107.1]) | -
Nucleoside-diphosphate kinase (ATP:dGDP) | DGDP + ATP <-> ADP + DGTP | cytoplasm | 2.7.4.6 | G_MDD7992694__46__1 [MDD7992694.1] | -
Nucleoside triphosphate tripolyhydrolase | H2O + DGTP -> Inorganic triphosphate + Deoxyguanosine | cytoplasm | 3.1.5.1 | G_MDD7987625__46__1 [MDD7987625.1] | -
Nucleoside triphosphate pyrophosphorylase (dgtp) | H2O + DGTP -> H+ + Diphosphate + DGMP | cytoplasm | 3.6.1.-, 3.6.1.19, 3.6.1.9 | G_MDD7990463__46__1 [MDD7990463.1] | -
5'-nucleotidase (dGMP) | DGMP + H2O -> Phosphate + Deoxyguanosine | cytoplasm | 3.1.3.5, 3.1.3.89 | G_MDD7991323__46__1 [MDD7991323.1] or G_MDD7989631__46__1 [MDD7989631.1] | -
Deoxyguanylate kinase (dGMP:ATP) | ATP + DGMP <-> ADP + DGDP | cytoplasm | 2.7.4.13, 2.7.4.12, 2.7.4.8 | G_MDD7987876__46__1 [MDD7987876.1] | -
Guanylate cyclase | GTP -> Diphosphate + 3',5'-Cyclic GMP | cytoplasm | 4.6.1.2, 4.6.1.1 | G_MDD7988046__46__1 [MDD7988046.1] or G_MDD7988046__46__1 [MDD7988046.1] or G_MDD7988719__46__1 [MDD7988719.1] | -
3',5'-cyclic-nucleotide phosphodiesterase | H2O + 3',5'-Cyclic GMP -> H+ + GMP | cytoplasm | 3.1.4.35, 3.1.4.17 | G_MDD7989210__46__1 [MDD7989210.1] or G_MDD7989934__46__1 [MDD7989934.1] | -
ATP amine hydrolysis (spontaneous) | H+ + ATP + H2O -> Ammonium + ITP | cytoplasm | 3.5.4.17, 3.5.4.18 | none (spontaneous) | -
Adentylate kinase (ITP) | ITP + AMP <-> ADP + IDP | cytoplasm | - | G_MDD7993336__46__1 [MDD7993336.1] | -
Nucleoside-triphosphatase (ITP) | H2O + ITP -> H+ + Phosphate + IDP | cytoplasm | 3.6.1.5 | G_MDD7990767__46__1 [MDD7990767.1] | -
Nucleoside triphosphate pyrophosphorylase (itp) | H2O + ITP -> H+ + IMP + Diphosphate | cytoplasm | 3.6.1.8, 3.6.1.-, 3.6.1.9 | G_MDD7990463__46__1 [MDD7990463.1] | -
5'-nucleotidase (XMP) | H2O + Xanthosine 5'-phosphate -> Xanthosine + Phosphate | periplasm | 3.1.3.5 | G_MDD7991323__46__1 [MDD7991323.1] or G_MDD7989631__46__1 [MDD7989631.1] | -
5'-nucleotidase (dUMP) | DUMP + H2O -> Deoxyuridine + Phosphate | periplasm | 3.1.3.5, 3.1.3.89 | G_MDD7991323__46__1 [MDD7991323.1] or G_MDD7989631__46__1 [MDD7989631.1] | -
5'-nucleotidase (UMP) | H2O + UMP -> Uridine + Phosphate | periplasm | 3.1.3.5 | G_MDD7991323__46__1 [MDD7991323.1] or G_MDD7989631__46__1 [MDD7989631.1] | -
5'-nucleotidase (dCMP) | H2O + DCMP -> Deoxycytidine + Phosphate | periplasm | 3.1.3.5, 3.1.3.89 | G_MDD7991323__46__1 [MDD7991323.1] or G_MDD7989631__46__1 [MDD7989631.1] | -
5'-nucleotidase (CMP) | H2O + CMP -> Cytidine + Phosphate | periplasm | 3.1.3.5, 3.1.3.91 | G_MDD7991323__46__1 [MDD7991323.1] or G_MDD7989631__46__1 [MDD7989631.1] | -
5'-nucleotidase (dTMP) | H2O + DTMP -> Thymidine + Phosphate | periplasm | 3.1.3.35, 3.1.3.89, 3.1.3.5 | G_MDD7991323__46__1 [MDD7991323.1] or G_MDD7989631__46__1 [MDD7989631.1] | -
5'-nucleotidase (dAMP) | H2O + DAMP -> Phosphate + Deoxyadenosine | periplasm | 3.1.3.5, 3.1.3.89 | G_MDD7991323__46__1 [MDD7991323.1] or G_MDD7989631__46__1 [MDD7989631.1] | -
5'-nucleotidase (AMP) | H2O + AMP -> Adenosine + Phosphate | periplasm | 3.1.3.5 | G_MDD7991323__46__1 [MDD7991323.1] or G_MDD7989631__46__1 [MDD7989631.1] | -
5'-nucleotidase (GMP) | H2O + GMP -> Guanosine + Phosphate | periplasm | 3.1.3.5 | G_MDD7991323__46__1 [MDD7991323.1] or G_MDD7989631__46__1 [MDD7989631.1] | -
Ribonucleoside-diphosphate reductase (GDP) | GDP + Reduced thioredoxin -> DGDP + Oxidized thioredoxin + H2O | cytoplasm | 1.17.4.1 | G_MDD7991844__46__1 [MDD7991844.1] and G_MDD7991845__46__1 [MDD7991845.1] | -
Guanine phosphoribosyltransferase | Guanine + 5-Phospho-alpha-D-ribose 1-diphosphate -> Diphosphate + GMP | cytoplasm | 2.4.2.8, 2.4.2.7, 2.4.2.22 | G_MDD7988115__46__1 [MDD7988115.1] or G_MDD7991618__46__1 [MDD7991618.1] | -
5'-nucleotidase (IMP) | H2O + IMP -> Inosine + Phosphate | periplasm | 3.1.3.5, 3.1.3.99 | G_MDD7991323__46__1 [MDD7991323.1] or G_MDD7989631__46__1 [MDD7989631.1] | -
Diguanylate cyclase | 2 GTP -> Cyclic diguanosine monophosphate + 2 Diphosphate | cytoplasm | - | G_MDD7989457__46__1 [MDD7989457.1] or G_MDD7988446__46__1 [MDD7988446.1] or G_MDD7990370__46__1 [MDD7990370.1] or G_MDD7992275__46__1 [MDD7992275.1] or G_MDD7989609__46__1 [MDD7989609.1] | -
Linear diguanylate phosphodiesterase | 5-Phosphoguanylyl(3->5)guanosine + H2O -> H+ + 2 GMP | cytoplasm | - | G_MDD7991702__46__1 [MDD7991702.1] | -
Ribonucleoside-triphosphate reductase (ATP) (flavodoxin) | 2 Flavodoxin reduced + 2 H+ + ATP -> DATP + H2O + 2 Flavodoxin semi oxidized | cytoplasm | - | G_MDD7989409__46__1 [MDD7989409.1] | -
Ribonucleoside-triphosphate reductase (GTP) (flavodoxin) | 2 Flavodoxin reduced + 2 H+ + GTP -> H2O + 2 Flavodoxin semi oxidized + DGTP | cytoplasm | - | G_MDD7989409__46__1 [MDD7989409.1] | -
Ap4A synthetase | H+ + 2 ATP -> Diphosphate + P1,P4-Bis(5'-adenosyl) tetraphosphate | cytoplasm | 2.7.7 | G_MDD7991398__46__1 [MDD7991398.1] | -
Ap4A hydrolase | H2O + P1,P4-Bis(5'-adenosyl) tetraphosphate -> 2 H+ + 2 ADP | cytoplasm | 3.6.1.41 | G_MDD7992567__46__1 [MDD7992567.1] | -
Pyruvate kinase(2) | Phosphoenolpyruvate + H+ + UDP -> UTP + Pyruvate | cytoplasm | 2.7.1.40 | G_MDD7990843__46__1 [MDD7990843.1] | -
Pyruvate kinase(3) | Phosphoenolpyruvate + H+ + GDP -> GTP + Pyruvate | cytoplasm | 2.7.1.40 | G_MDD7990843__46__1 [MDD7990843.1] | -
Nicotinate-nucleotide adenylyltransferase | H+ + ATP + Nicotinate D-ribonucleotide <-> Diphosphate + Deamino-NAD+ | cytoplasm | 2.7.7.18, 2.7.7.1 | G_MDD7992060__46__1 [MDD7992060.1] | -
GTP amine hydrolysis (spontaneous) | H+ + H2O + GTP -> XTP + Ammonium | cytoplasm | - | G_MDD7988683__46__1 [MDD7988683.1] | -
Nucleoside triphosphate pyrophosphorylase (xtp) | XTP + H2O -> H+ + Diphosphate + Xanthosine 5'-phosphate | cytoplasm | 3.6.1.66, 3.6.1.- | G_MDD7987890__46__1 [MDD7987890.1] | -
Peroxyaminoacrylate reductase | NADH + Peroxyaminoacrylate -> NAD+ + H2O + 3-Aminoacrylate | cytoplasm | - | G_MDD7991077__46__1 [MDD7991077.1] | -
3-aminoacrylate hydrolase | H+ + H2O + 3-Aminoacrylate -> Ammonium + Malonate semialdehyde | cytoplasm | 3.5.1.- | G_MDD7991878__46__1 [MDD7991878.1] | -
Malonic semialdehyde reductase | H+ + Malonate semialdehyde + NADPH -> NADP+ + 3-Hydroxypropanoate | cytoplasm | 1.1.1.298, 1.1.1.- | G_MDD7991945__46__1 [MDD7991945.1] | -
Nucleoside triphosphate pyrophosphorylase (gtp) | H2O + GTP -> H+ + Diphosphate + GMP | cytoplasm | 3.6.1.8, 3.6.1.-, 3.6.1.9 | G_MDD7990463__46__1 [MDD7990463.1] | -
Nucleoside triphosphate pyrophosphorylase (atp) | ATP + H2O -> H+ + Diphosphate + AMP | cytoplasm | 3.6.1.8, 3.6.1.9 | G_MDD7990463__46__1 [MDD7990463.1] | -
Carbamate deaminase | 2 H+ + Carbamate -> Ammonium + CO2 | cytoplasm | 4.2.1.104, 3.5.1.110 | G_MDD7989608__46__1 [MDD7989608.1] | -

Genes: G_MDD7988962__46__1, G_MDD7988115__46__1, G_MDD7992694__46__1, G_MDD7991725__46__1, G_MDD7990463__46__1, G_MDD7987625__46__1, G_MDD7991844__46__1, G_MDD7991845__46__1, G_MDD7988103__46__1, G_MDD7992337__46__1, G_MDD7988047__46__1, G_MDD7993336__46__1, G_MDD7991323__46__1, G_MDD7989631__46__1, G_MDD7990470__46__1, G_MDD7990966__46__1, G_MDD7991618__46__1, G_MDD7989770__46__1, G_MDD7988290__46__1, G_MDD7987883__46__1, G_MDD7990580__46__1, G_MDD7988599__46__1, G_MDD7991036__46__1, G_MDD7992567__46__1, G_MDD7988046__46__1, G_MDD7988719__46__1, G_MDD7990767__46__1, G_MDD7991490__46__1, G_MDD7988879__46__1, G_MDD7992783__46__1, G_MDD7988239__46__1, G_MDD7992969__46__1, G_MDD7993107__46__1, G_MDD7987890__46__1, G_MDD7987805__46__1, G_MDD7989210__46__1, G_MDD7989934__46__1, G_MDD7989457__46__1, G_MDD7988446__46__1, G_MDD7990370__46__1, G_MDD7992275__46__1, G_MDD7989609__46__1, G_MDD7991702__46__1, G_MDD7989409__46__1, G_MDD7990843__46__1, G_MDD7991398__46__1, G_MDD7992060__46__1, G_MDD7987876__46__1, G_MDD7988683__46__1, G_MDD7991077__46__1, G_MDD7990916__46__1, G_MDD7989411__46__1, G_MDD7993244__46__1, G_MDD7992386__46__1, G_MDD7988342__46__1, G_MDD7989608__46__1, G_MDD7991878__46__1, G_MDD7989069__46__1, G_MDD7991945__46__1

Subsystem: Nucleotide Salvage Pathway